One subsystem of Path2Models BMID000000140465, a genome-scale metabolic model of Aggregatibacter aphrophilus (strain NJ8700): 1 reaction and 1 gene.
The model assigns no subsystems; reactions are grouped by the KEGG pathway of their KEGG reaction, so a group may be only a fragment of its pathway. Arrows are two-way because the pipeline did not curate directions.

reaction | equation | compartment | EC | gene rule | PMID
delta2-isopentenyl-diphosphate:tRNA isopentenyltransferase | Dimethylallyl diphosphate + polynucleotide <=> diphosphate(3-) + tRNA containing 6-isopentenyladenosine | intracellular | 2.5.1.75, 2.5.1.8 | NT05HA_0608 | -

Subsystem: Zeatin biosynthesis